Reactions with no subsystem in Lactobacillus apis (part 1 of 2)
Subsystem of Lactobacillus apis strain R-53131 (Tjmoutinho/Lactobacillus), a genome-scale metabolic model of Lactobacillus apis. It holds 232 reactions and 174 genes.

1. isohexadecanoyl-lipoteichoic acid synthesis (n=24), linked, unsubstituted (rxn10297_c), EC 2.7.8.12
   24 CDPglycerol + Diglucosyl-1,2 diisohexadecanoylglycerol <=> 24 CMP + 24 H+ + Isohexadecanoyllipoteichoic acid (n=24), linked, unsubstituted  (cytosol)
   Genes: 303541_._4_._peg_._688

2. isohexadecanoyl-lipoteichoic acid synthesis (n=24), unlinked, D-alanine substituted (rxn10324_c)
   24 ATP + 24 D-Alanine + Isohexadecanoyllipoteichoic acid (n=24), linked, unsubstituted => 24 PPi + 24 AMP + 48 H+ + Isohexadecanoyllipoteichoic acid (n=24), linked, D-alanine substituted  (cytosol)
   Genes: 303541_._4_._peg_._1298

3. isohexadecanoyl-lipoteichoic acid synthesis (n=24), linked, glucose substituted (rxn10306_c), EC 2.4.1.52
   24 UDP-glucose + Isohexadecanoyllipoteichoic acid (n=24), linked, unsubstituted <=> 24 UDP + Isohexadecanoyllipoteichoic acid (n=24), linked, glucose substituted  (cytosol)
   Genes: 303541_._4_._peg_._1552

4. DNA replication (rxn13783_c)
   => DNA replication  (cytosol)
   Genes: (303541_._4_._peg_._1068 or 303541_._4_._peg_._376) and (303541_._4_._peg_._244 or 303541_._4_._peg_._360) and 303541_._4_._peg_._1257 and 303541_._4_._peg_._1259 and 303541_._4_._peg_._1260 and 303541_._4_._peg_._1263 and 303541_._4_._peg_._1264 and 303541_._4_._peg_._127 and 303541_._4_._peg_._1406 and 303541_._4_._peg_._1412 and 303541_._4_._peg_._152 and 303541_._4_._peg_._337 and 303541_._4_._peg_._338 and 303541_._4_._peg_._349 and 303541_._4_._peg_._369 and 303541_._4_._peg_._370 and 303541_._4_._peg_._395 and 303541_._4_._peg_._58 and 303541_._4_._peg_._681

5. GramPositiveBiomass auto biomass (bio1)
   41.2914 ATP + 0.00793966 NAD + 0.00793966 NADP + 0.00793966 CoA + 0.00793966 FAD + 0.00793966 Pyridoxal phosphate + 0.00793966 S-Adenosyl-L-methionine + 0.261005 L-Glutamate + 0.00793966 Heme + 0.00793966 Mn2+ + 0.409331 Glycine + 0.00793966 Zn2+ + 0.267561 L-Alanine + 0.0424026 GTP + 0.323695 L-Lysine + 0.148326 L-Aspartate + 0.00793966 GSH + 0.00793966 Sulfate + 0.193398 L-Arginine + 0.0261242 CTP + 0.261005 L-Glutamine + 0.216753 L-Serine + 0.00793966 TPP + 0.00793966 Cu2+ + 0.113498 L-Methionine + 0.0282247 UTP + 0.00793966 Ca2+ + 0.0544956 L-Tryptophan + 0.176189 L-Phenylalanine + 41.257 H+ + 0.11104 L-Tyrosine + 0.056954 L-Cysteine + 0.00793966 Tetrahydrofolate + 0.00793966 Cl- + 0.34746 L-Leucine + 0.016989 dATP + 0.00793966 Putrescine + 0.0819482 L-Histidine + 0.161028 L-Proline + 0.148326 L-Asparagine + 0.00793966 Co2+ + 0.307716 L-Valine + 0.186842 L-Threonine + 0.00793966 Calomide + 0.00793966 10-Formyltetrahydrofolate + 0.00793966 K+ + 0.00793966 Riboflavin + 0.00988807 dGTP + 0.00793966 Mg + 0.00793966 Spermidine + 0.270429 L-Isoleucine + 0.00793966 5-Methyltetrahydrofolate + 0.00988807 dCTP + 0.016989 TTP + 0.00793966 Siroheme + 0.00180606 Bactoprenyl diphosphate + 0.00793966 Fe2+ + 0.00793966 fe3 + 0.00180606 tcam + 0.00793966 ACP + 0.00793966 2-Demethylmenaquinone 8 + 0.00793966 Menaquinone 8 + 0.00858713 phosphatidylethanolamine dioctadecanoyl + 0.00858713 Phosphatidylglycerol dioctadecanoyl + 0.00793966 Ubiquinone-8 + 0.00180606 Peptidoglycan polymer (n subunits) + 0.00180606 glycerol teichoic acid (n=45), linked, unsubstituted + 0.00180606 glycerol teichoic acid (n=45), linked, D-ala substituted + 0.00180606 glycerol teichoic acid (n=45), linked, glucose substituted + 0.00858713 Diisoheptadecanoylphosphatidylethanolamine + 0.00858713 Dianteisoheptadecanoylphosphatidylethanolamine + 0.00858713 Diisoheptadecanoylphosphatidylglycerol + 0.00858713 Dianteisoheptadecanoylphosphatidylglycerol + 0.00180606 Stearoyllipoteichoic acid (n=24), linked, unsubstituted + 0.00180606 Isoheptadecanoyllipoteichoic acid (n=24), linked, unsubstituted + 0.00180606 Anteisoheptadecanoyllipoteichoic acid (n=24), linked, unsubstituted + 0.00180606 Stearoyllipoteichoic acid (n=24), linked, glucose substituted + 0.00180606 Isoheptadecanoyllipoteichoic acid (n=24), linked, glucose substituted + 0.00180606 Anteisoheptadecanoyllipoteichoic acid (n=24), linked, glucose substituted + 0.00180606 Stearoyllipoteichoic acid (n=24), linked, N-acetyl-D-glucosamine + 0.00180606 Isoheptadecanoyllipoteichoic acid (n=24), linked, N-acetyl-D-glucosamine + 0.00180606 Anteisoheptadecanoyllipoteichoic acid (n=24), linked, N-acetyl-D-glucosamine + 0.00180606 Stearoyllipoteichoic acid (n=24), linked, D-alanine substituted + 0.00180606 Isoheptadecanoyllipoteichoic acid (n=24), linked, D-alanine substituted + 0.00180606 Anteisoheptadecanoyllipoteichoic acid (n=24), linked, D-alanine substituted + 0.00858713 Stearoylcardiolipin (B. subtilis) + 0.00858713 Isoheptadecanoylcardiolipin (B. subtilis) + 0.00858713 Anteisoheptadecanoylcardiolipin (B. subtilis) + Protein biosynthesis + DNA replication + RNA transcription => 45.354 H2O + 41.257 ADP + 41.2491 Phosphate + 0.1849 PPi + 0.00793966 Dimethylbenzimidazole + 0.00793966 Cobinamide + Biomass + 0.00793966 apo-ACP + 0.00722423 Peptidoglycan polymer (n-1 subunits)  (cytosol)

6. Peptidoglycan subunit synthesis (rxn10199_c)
   Undecaprenyl-diphospho-N-acetylmuramoyl--N-acetylglucosamine-L-ala-D-glu-meso-2-6-diaminopimeloyl-D-ala-D-ala + Peptidoglycan polymer (n-1 subunits) <=> Bactoprenyl diphosphate + Peptidoglycan polymer (n subunits)  (cytosol)
   Genes: 303541_._4_._peg_._317 or 303541_._4_._peg_._37

7. Teichoic acid (D-alanine substituted) export (rxn10196_c), EC 3.6.3.40
   Prenol-45n teichoic acid-alanine substituted + Peptidoglycan polymer (n-1 subunits) => H+ + Undecaprenylphosphate + glycerol teichoic acid (n=45), linked, D-ala substituted  (cytosol)

8. Teichoic acid (unsubstituted) export (rxn10194_c), EC 3.6.3.40
   Prenol-45n teichoic acid + Peptidoglycan polymer (n-1 subunits) => H+ + Undecaprenylphosphate + glycerol teichoic acid (n=45), linked, unsubstituted  (cytosol)

9. Teichoic acid (glucose substituted) export (rxn10195_c), EC 3.6.3.40
   Prenol-45n teichoic acid-glucose substituted + Peptidoglycan polymer (n-1 subunits) => H+ + Undecaprenylphosphate + glycerol teichoic acid (n=45), linked, glucose substituted  (cytosol)

10. aminopeptidase (rxn12637_c), EC 3.4.13.18
   H2O + gly-asp-L <=> Glycine + L-Aspartate  (cytosol)
   Genes: 303541_._4_._peg_._643 or 303541_._4_._peg_._113

11. Gly-Phe aminopeptidase (rxn12846_c), EC 3.4.11.2
   H2O + Gly-Phe <=> Glycine + L-Phenylalanine  (cytosol)
   Genes: 303541_._4_._peg_._643 or 303541_._4_._peg_._113

12. aminopeptidase (rxn12641_c), EC 3.4.13.18
   H2O + L-alanylglycine <=> Glycine + L-Alanine  (cytosol)
   Genes: 303541_._4_._peg_._643 or 303541_._4_._peg_._113

13. Gly-Try aminopeptidase (rxn12847_c), EC 3.4.11.2
   H2O + Gly-Tyr <=> Glycine + L-Tyrosine  (cytosol)
   Genes: 303541_._4_._peg_._643 or 303541_._4_._peg_._113

14. aminopeptidase (rxn12646_c), EC 3.4.13.18
   H2O + Gly-Gln <=> Glycine + L-Glutamine  (cytosol)
   Genes: 303541_._4_._peg_._643 or 303541_._4_._peg_._113

15. Gly-Cys aminopeptidase (rxn12844_c), EC 3.4.11.2
   H2O + Gly-Cys <=> Glycine + L-Cysteine  (cytosol)
   Genes: 303541_._4_._peg_._643 or 303541_._4_._peg_._113

16. methionyl aminopeptidase (rxn12634_c)
   H2O + gly-glu-L <=> L-Glutamate + Glycine  (cytosol)
   Genes: 303541_._4_._peg_._643 or 303541_._4_._peg_._113

17. 10-Formyltetrahydrofolate:L-glutamate ligase (ADP-forming) (rxn01210_c), EC 6.3.2.12, 6.3.2.17
   ATP + L-Glutamate + 10-Formyltetrahydrofolate => ADP + Phosphate + H+ + 10-Formyl-THF-L-glutamate  (cytosol)
   Genes: 303541_._4_._peg_._445 and 303541_._4_._peg_._445

18. methionyl aminopeptidase (rxn12640_c)
   H2O + ala-L-glu-L <=> L-Glutamate + L-Alanine  (cytosol)
   Genes: 303541_._4_._peg_._643 or 303541_._4_._peg_._113

19. 4-Hydroxy-L-glutamate:2-oxoglutarate aminotransferase (rxn02339_c), EC 2.6.1.23
   2-Oxoglutarate + 4-Hydroxy-L-glutamate <=> L-Glutamate + 4-Hydroxy-2-oxoglutarate  (cytosol)
   Genes: 303541_._4_._peg_._1318 or 303541_._4_._peg_._1337 or 303541_._4_._peg_._1547 or 303541_._4_._peg_._275

20. ATP:L-glutamate 1-phosphotransferase (rxn00181_c), EC 2.7.2.13
   ATP + L-Glutamate + H+ <=> ADP + L-Glutamyl 1-phosphate  (cytosol)
   Genes: 303541_._4_._peg_._567

21. methionyl aminopeptidase (rxn12644_c)
   H2O + ala-L-Thr-L <=> L-Alanine + L-Threonine  (cytosol)
   Genes: 303541_._4_._peg_._643 or 303541_._4_._peg_._113

22. aminopeptidase (rxn12639_c), EC 3.4.13.18
   H2O + Ala-Gln <=> L-Alanine + L-Glutamine  (cytosol)
   Genes: 303541_._4_._peg_._643 or 303541_._4_._peg_._113

23. aminopeptidase (rxn12633_c), EC 3.4.13.18
   H2O + ala-L-asp-L <=> L-Alanine + L-Aspartate  (cytosol)
   Genes: 303541_._4_._peg_._643 or 303541_._4_._peg_._113

24. aminopeptidase (rxn12642_c), EC 3.4.13.18
   H2O + Ala-His <=> L-Alanine + L-Histidine  (cytosol)
   Genes: 303541_._4_._peg_._643 or 303541_._4_._peg_._113

25. methionyl aminopeptidase (rxn12636_c)
   H2O + H+ + met-L-ala-L <=> L-Alanine + L-Methionine  (cytosol)
   Genes: 303541_._4_._peg_._643 or 303541_._4_._peg_._113

26. aminopeptidase (rxn12635_c), EC 3.4.13.18
   H2O + Gly-Met <=> Glycine + L-Methionine  (cytosol)
   Genes: 303541_._4_._peg_._643 or 303541_._4_._peg_._113

27. Gly-Leu aminopeptidase (rxn12845_c), EC 3.4.11.2
   H2O + Gly-Leu <=> Glycine + L-Leucine  (cytosol)
   Genes: 303541_._4_._peg_._643 or 303541_._4_._peg_._113

28. Glycodeoxycholate amidohydrolase (rxn03094_c), EC 3.5.1.24
   H2O + Glycodeoxycholate <=> Glycine + Deoxycholate  (cytosol)
   Genes: 303541_._4_._peg_._682 or 303541_._4_._peg_._960

29. methionyl aminopeptidase (rxn12645_c)
   H2O + gly-asn-L <=> Glycine + L-Asparagine  (cytosol)
   Genes: 303541_._4_._peg_._643 or 303541_._4_._peg_._113

30. Taurodeoxycholate amidohydrolase (rxn03095_c), EC 3.5.1.24
   H2O + Taurodeoxycholate <=> Taurine + Deoxycholate  (cytosol)
   Genes: 303541_._4_._peg_._682 or 303541_._4_._peg_._960

31. thiazole phosphate synthesis (rxn09310_c)
   ATP + L-Tyrosine + L-Cysteine + 1-deoxy-D-xylulose5-phosphate => H2O + CO2 + PPi + AMP + L-Alanine + 2 H+ + 4-Methyl-5--2-phosphoethyl-thiazole + 4-Hydroxy-benzylalcohol  (cytosol)
   Genes: 303541_._4_._peg_._418

32. ATP:D-ribose-5-phosphate 1-phosphotransferase (rxn00771_c), EC 2.7.1.18
   ATP + H+ + ribose-5-phosphate <=> ADP + Ribose 1,5-bisphosphate  (cytosol)
   Genes: 303541_._4_._peg_._474

33. isohexadecanoyl-phosphatidate cytidylyltransferase (rxn10225_c), EC 2.7.7.41
   CTP + 1,2-diisohexadecanoyl-sn-glycerol 3-phosphate <=> PPi + H+ + CDP-1,2-diisohexadecanoylglycerol  (cytosol)
   Genes: 303541_._4_._peg_._192

34. isohexadecanoyl-CDPdiacylglycerol:sn-glycerol-3-phosphate 3-phosphatidyltransferase (rxn10264_c), EC 2.7.8.5
   Glycerol-3-phosphate + CDP-1,2-diisohexadecanoylglycerol <=> CMP + Diisohexadecanoylphosphatidylglycerophosphate  (cytosol)
   Genes: 303541_._4_._peg_._605

35. rxn03463 (rxn03463_c), EC 2.4.99.8
   CMP-N-acetylneuraminate + GT1a <=> CMP + H+ + GQ1  (cytosol)
   Genes: 303541_._4_._peg_._120

36. Acylneuraminyl hydrolase (rxn03465_c), EC 3.2.1.18
   Neu5Ac + GT1b <=> H2O + GQ1  (cytosol)
   Genes: 303541_._4_._peg_._1468 or 303541_._4_._peg_._491

37. ATP:nucleoside-phosphate phosphotransferase (rxn05814_c), EC 2.7.4.4
   ATP + Nucleoside phosphate <=> ADP + NDP  (cytosol)
   Genes: 303541_._4_._peg_._125

38. CDP-diacylglycerol synthetase (n-C14:1) (rxn08308_c), EC 2.7.7.41
   CTP + 1,2-ditetradec-7-enoyl-sn-glycerol 3-phosphate <=> PPi + H+ + CDP-1,2-ditetradec-7-enoylglycerol  (cytosol)
   Genes: 303541_._4_._peg_._192

39. Phosphatidylglycerol synthase (n-C14:1) (rxn09110_c), EC 2.7.8.5
   Glycerol-3-phosphate + CDP-1,2-ditetradec-7-enoylglycerol <=> CMP + Phosphatidylglycerophosphate ditetradec-7-enoyl  (cytosol)
   Genes: 303541_._4_._peg_._605

40. Glycerophosphodiester phosphodiesterase (Glycerophosphoglycerol) (rxn08669_c), EC 3.1.4.46
   H2O + Glycerophosphoglycerol <=> H+ + Glycerol-3-phosphate + Glycerol  (cytosol)
   Genes: 303541_._4_._peg_._1570

41. isopentadecanoyl-CDPdiacylglycerol:sn-glycerol-3-phosphate 3-phosphatidyltransferase (rxn10262_c), EC 2.7.8.5
   Glycerol-3-phosphate + CDP-1,2-diisopentadecanoylglycerol <=> CMP + Diisopentadecanoylphosphatidylglycerophosphate  (cytosol)
   Genes: 303541_._4_._peg_._605

42. anteisopentadecanoyl-CDPdiacylglycerol:sn-glycerol-3-phosphate 3-phosphatidyltransferase (rxn10263_c), EC 2.7.8.5
   Glycerol-3-phosphate + CDP-1,2-dianteisopentadecanoylglycerol <=> CMP + Dianteisopentadecanoylphosphatidylglycerophosphate  (cytosol)
   Genes: 303541_._4_._peg_._605

43. Phosphatidylglycerol synthase (n-C16:0) (rxn09111_c), EC 2.7.8.5
   Glycerol-3-phosphate + CDP-1,2-dihexadecanoylglycerol <=> CMP + Phosphatidylglycerophosphate dihexadecanoyl  (cytosol)
   Genes: 303541_._4_._peg_._605

44. Phosphatidylglycerol synthase (n-C18:1) (rxn09114_c), EC 2.7.8.5
   Glycerol-3-phosphate + CDP-1,2-dioctadec-11-enoylglycerol <=> CMP + Phosphatidylglycerophosphate dioctadec-11-enoyl  (cytosol)
   Genes: 303541_._4_._peg_._605

45. Phosphatidylglycerol synthase (n-C18:0) (rxn09113_c), EC 2.7.8.5
   Glycerol-3-phosphate + CDP-1,2-dioctadecanoylglycerol <=> CMP + Phosphatidylglycerophosphate dioctadecanoyl  (cytosol)
   Genes: 303541_._4_._peg_._605

46. anteisoheptadecanoyl-CDPdiacylglycerol:sn-glycerol-3-phosphate 3-phosphatidyltransferase (rxn10260_c), EC 2.7.8.5
   Glycerol-3-phosphate + CDP-1,2-dianteisoheptadecanoylglycerol <=> CMP + Dianteisoheptadecanoylphosphatidylglycerophosphate  (cytosol)
   Genes: 303541_._4_._peg_._605

47. anteisoheptadecanoyl-Phosphatidylglycerophosphate phosphohydrolase (rxn10266_c), EC 3.1.3.27
   H2O + Dianteisoheptadecanoylphosphatidylglycerophosphate => Phosphate + H+ + Dianteisoheptadecanoylphosphatidylglycerol  (cytosol)

48. anteisoheptadecanoyl-cardiolipin synthase (rxn10338_c)
   2 Dianteisoheptadecanoylphosphatidylglycerol => Glycerol + Anteisoheptadecanoylcardiolipin (B. subtilis)  (cytosol)

49. Phosphatidylglycerol synthase (n-C14:0) (rxn09109_c), EC 2.7.8.5
   Glycerol-3-phosphate + CDP-1,2-ditetradecanoylglycerol <=> CMP + Phosphatidylglycerophosphate ditetradecanoyl  (cytosol)
   Genes: 303541_._4_._peg_._605

50. isoheptadecanoyl-CDPdiacylglycerol:sn-glycerol-3-phosphate 3-phosphatidyltransferase (rxn10259_c), EC 2.7.8.5
   Glycerol-3-phosphate + CDP-1,2-diisoheptadecanoylglycerol <=> CMP + Diisoheptadecanoylphosphatidylglycerophosphate  (cytosol)
   Genes: 303541_._4_._peg_._605

51. isoheptadecanoyl-Phosphatidylglycerophosphate phosphohydrolase (rxn10265_c), EC 3.1.3.27
   H2O + Diisoheptadecanoylphosphatidylglycerophosphate => Phosphate + H+ + Diisoheptadecanoylphosphatidylglycerol  (cytosol)

52. isoheptadecanoyl-cardiolipin synthase (rxn10337_c)
   2 Diisoheptadecanoylphosphatidylglycerol => Glycerol + Isoheptadecanoylcardiolipin (B. subtilis)  (cytosol)

53. isotetradecanoyl-CDPdiacylglycerol:sn-glycerol-3-phosphate 3-phosphatidyltransferase (rxn10261_c), EC 2.7.8.5
   Glycerol-3-phosphate + CDP-1,2-diisotetradecanoylglycerol <=> CMP + Diisotetradecanoylphosphatidylglycerophosphate  (cytosol)
   Genes: 303541_._4_._peg_._605

54. Phosphatidylglycerol synthase (n-C12:0) (rxn09108_c), EC 2.7.8.5
   Glycerol-3-phosphate + CDP-1,2-didodecanoylglycerol <=> CMP + Phosphatidylglycerophosphate didodecanoyl  (cytosol)
   Genes: 303541_._4_._peg_._605

55. Phosphatidylglycerol synthase (n-C16:1) (rxn09112_c), EC 2.7.8.5
   Glycerol-3-phosphate + CDP-1,2-dihexadec-9-enoylglycerol <=> CMP + Phosphatidylglycerophosphate dihexadec-9-enoyl  (cytosol)
   Genes: 303541_._4_._peg_._605

56. anteisoheptadecanoyl-glycerol-3-phosphate O-acyltransferase (rxn10206_c), EC 2.3.1.15
   Glycerol-3-phosphate + fa12coa => CoA + 1-anteisoheptadecanoyl-sn-glycerol 3-phosphate  (cytosol)

57. anteisoheptadecanoyl-1-acylglycerol-3-phosphate O-acyltransferase (rxn10215_c), EC 2.3.1.51
   fa12coa + 1-anteisoheptadecanoyl-sn-glycerol 3-phosphate => CoA + H+ + 1,2-dianteisoheptadecanoyl-sn-glycerol 3-phosphate  (cytosol)

58. anteisoheptadecanoyl-phosphatidate cytidylyltransferase (rxn10221_c), EC 2.7.7.41
   CTP + 1,2-dianteisoheptadecanoyl-sn-glycerol 3-phosphate <=> PPi + H+ + CDP-1,2-dianteisoheptadecanoylglycerol  (cytosol)
   Genes: 303541_._4_._peg_._192

59. anteisoheptadecanoyl-CDPdiacylglycerol-serine O-phosphatidyltransferase (rxn10227_c), EC 2.7.8.8
   L-Serine + CDP-1,2-dianteisoheptadecanoylglycerol => CMP + 2 H+ + Dianteisoheptadecanoylphosphatidylserine  (cytosol)

60. anteisoheptadecanoyl-phosphatidylserine decarboxylase (rxn10233_c), EC 4.1.1.65
   2 H+ + Dianteisoheptadecanoylphosphatidylserine => CO2 + Dianteisoheptadecanoylphosphatidylethanolamine  (cytosol)

61. anteisoheptadecanoyl-Diacylglycerol kinase (rxn10254_c), EC 2.7.1.107
   ADP + 1,2-dianteisoheptadecanoyl-sn-glycerol 3-phosphate => ATP + 1,2-Dianteisoheptadecanoyl-sn-glycerol  (cytosol)

62. anteisoheptadecanoyl-UDP-glucosyltransferase (monoglucosyl) (rxn10284_c)
   UDP-glucose + 1,2-Dianteisoheptadecanoyl-sn-glycerol => UDP + Monoglucosyl-1,2 dianteisoheptadecanoylglycerol  (cytosol)

63. anteisoheptadecanoyl-UDP-glucosyltransferase (diglucosyl) (rxn10275_c)
   UDP-glucose + Monoglucosyl-1,2 dianteisoheptadecanoylglycerol => UDP + Diglucosyl-1,2 dianteisoheptadecanoylglycerol  (cytosol)

64. anteisoheptadecanoyl-lipoteichoic acid synthesis (n=24), linked, unsubstituted (rxn10293_c), EC 2.7.8.12
   24 CDPglycerol + Diglucosyl-1,2 dianteisoheptadecanoylglycerol <=> 24 CMP + 24 H+ + Anteisoheptadecanoyllipoteichoic acid (n=24), linked, unsubstituted  (cytosol)
   Genes: 303541_._4_._peg_._688

65. anteisoheptadecanoyl-lipoteichoic acid synthesis (n=24), linked, glucose substituted (rxn10302_c), EC 2.4.1.52
   24 UDP-glucose + Anteisoheptadecanoyllipoteichoic acid (n=24), linked, unsubstituted <=> 24 UDP + Anteisoheptadecanoyllipoteichoic acid (n=24), linked, glucose substituted  (cytosol)
   Genes: 303541_._4_._peg_._1552

66. anteisoheptadecanoyl-lipoteichoic acid synthesis (n=24), unlinked, D-alanine substituted (rxn10320_c)
   24 ATP + 24 D-Alanine + Anteisoheptadecanoyllipoteichoic acid (n=24), linked, unsubstituted => 24 PPi + 24 AMP + 48 H+ + Anteisoheptadecanoyllipoteichoic acid (n=24), linked, D-alanine substituted  (cytosol)
   Genes: 303541_._4_._peg_._1298

67. anteisoheptadecanoyl-lipoteichoic acid synthesis (n=24), linked, N-acetylglucosamine substituted (rxn10311_c), EC 2.7.8.-
   24 UDP-N-acetylglucosamine + Anteisoheptadecanoyllipoteichoic acid (n=24), linked, unsubstituted => 24 UDP + Anteisoheptadecanoyllipoteichoic acid (n=24), linked, N-acetyl-D-glucosamine  (cytosol)

68. Lysophospholipase L2 (2-acylglycerophosphotidate, n-C18:0) (rxn08822_c), EC 3.1.1.5
   2 H+ + Glycerol-3-phosphate + ocdca => H2O + 2-octadecanoyl-sn-glycerol 3-phosphate  (cytosol)

69. Phospholipase A1 (phosphatidate, n-C18:0) (periplasm) (rxn09128_c), EC 3.1.1.32
   H+ + ocdca + 2-octadecanoyl-sn-glycerol 3-phosphate => H2O + 1,2-dioctadecanoyl-sn-glycerol 3-phosphate  (cytosol)

70. CDP-diacylglycerol synthetase (n-C18:0) (rxn08311_c), EC 2.7.7.41
   CTP + 1,2-dioctadecanoyl-sn-glycerol 3-phosphate <=> PPi + H+ + CDP-1,2-dioctadecanoylglycerol  (cytosol)
   Genes: 303541_._4_._peg_._192

71. Phosphatidylserine syntase (n-C18:0) (rxn09210_c), EC 2.7.8.8
   L-Serine + CDP-1,2-dioctadecanoylglycerol => CMP + 2 H+ + phosphatidylserine dioctadecanoyl  (cytosol)

72. Phosphatidylserine decarboxylase (n-C18:0) (rxn09202_c), EC 4.1.1.65
   2 H+ + phosphatidylserine dioctadecanoyl => CO2 + phosphatidylethanolamine dioctadecanoyl  (cytosol)

73. Phosphatidate phosphatase (n-C18:0) (rxn09067_c), EC 3.1.3.4
   H2O + 1,2-dioctadecanoyl-sn-glycerol 3-phosphate => Phosphate + H+ + 1,2-Diacyl-sn-glycerol dioctadecanoyl  (cytosol)

74. stearoyl-UDP-glucosyltransferase (monoglucosyl) (rxn10282_c)
   UDP-glucose + 1,2-Diacyl-sn-glycerol dioctadecanoyl => UDP + Monoglucosyl-1,2 distearoylglycerol  (cytosol)

75. stearoyl-UDP-glucosyltransferase (diglucosyl) (rxn10273_c)
   UDP-glucose + Monoglucosyl-1,2 distearoylglycerol => UDP + Diglucosyl-1,2 distearoylglycerol  (cytosol)

76. stearoyl-lipoteichoic acid synthesis (n=24), linked, unsubstituted (rxn10291_c), EC 2.7.8.12
   24 CDPglycerol + Diglucosyl-1,2 distearoylglycerol <=> 24 CMP + 24 H+ + Stearoyllipoteichoic acid (n=24), linked, unsubstituted  (cytosol)
   Genes: 303541_._4_._peg_._688

77. stearoyl-lipoteichoic acid synthesis (n=24), linked, glucose substituted (rxn10300_c), EC 2.4.1.52
   24 UDP-glucose + Stearoyllipoteichoic acid (n=24), linked, unsubstituted <=> 24 UDP + Stearoyllipoteichoic acid (n=24), linked, glucose substituted  (cytosol)
   Genes: 303541_._4_._peg_._1552

78. stearoyl-lipoteichoic acid synthesis (n=24), unlinked, D-alanine substituted (rxn10318_c)
   24 ATP + 24 D-Alanine + Stearoyllipoteichoic acid (n=24), linked, unsubstituted => 24 PPi + 24 AMP + 48 H+ + Stearoyllipoteichoic acid (n=24), linked, D-alanine substituted  (cytosol)
   Genes: 303541_._4_._peg_._1298

79. stearoyl-lipoteichoic acid synthesis (n=24), linked, N-acetylglucosamine substituted (rxn10309_c), EC 2.7.8.-
   24 UDP-N-acetylglucosamine + Stearoyllipoteichoic acid (n=24), linked, unsubstituted => 24 UDP + Stearoyllipoteichoic acid (n=24), linked, N-acetyl-D-glucosamine  (cytosol)

80. isoheptadecanoyl-glycerol-3-phosphate O-acyltransferase (rxn10205_c), EC 2.3.1.15
   Glycerol-3-phosphate + fa11coa => CoA + 1-isoheptadecanoyl-sn-glycerol 3-phosphate  (cytosol)

81. isoheptadecanoyl-1-acylglycerol-3-phosphate O-acyltransferase (rxn10214_c), EC 2.3.1.51
   fa11coa + 1-isoheptadecanoyl-sn-glycerol 3-phosphate => CoA + H+ + 1,2-diisoheptadecanoyl-sn-glycerol 3-phosphate  (cytosol)

82. isoheptadecanoyl-phosphatidate cytidylyltransferase (rxn10220_c), EC 2.7.7.41
   CTP + 1,2-diisoheptadecanoyl-sn-glycerol 3-phosphate <=> PPi + H+ + CDP-1,2-diisoheptadecanoylglycerol  (cytosol)
   Genes: 303541_._4_._peg_._192

83. isoheptadecanoyl-CDPdiacylglycerol-serine O-phosphatidyltransferase (rxn10226_c), EC 2.7.8.8
   L-Serine + CDP-1,2-diisoheptadecanoylglycerol => CMP + 2 H+ + Diisoheptadecanoylphosphatidylserine  (cytosol)

84. isoheptadecanoyl-phosphatidylserine decarboxylase (rxn10232_c), EC 4.1.1.65
   2 H+ + Diisoheptadecanoylphosphatidylserine => CO2 + Diisoheptadecanoylphosphatidylethanolamine  (cytosol)

85. isoheptadecanoyl-Diacylglycerol kinase (rxn10253_c), EC 2.7.1.107
   ADP + 1,2-diisoheptadecanoyl-sn-glycerol 3-phosphate => ATP + 1,2-Diisoheptadecanoyl-sn-glycerol  (cytosol)

86. isoheptadecanoyl-UDP-glucosyltransferase (monoglucosyl) (rxn10283_c)
   UDP-glucose + 1,2-Diisoheptadecanoyl-sn-glycerol => UDP + Monoglucosyl-1,2 diisoheptadecanoylglycerol  (cytosol)

87. isoheptadecanoyl-UDP-glucosyltransferase (diglucosyl) (rxn10274_c)
   UDP-glucose + Monoglucosyl-1,2 diisoheptadecanoylglycerol => UDP + Diglucosyl-1,2 diisoheptadecanoylglycerol  (cytosol)

88. isoheptadecanoyl-lipoteichoic acid synthesis (n=24), linked, unsubstituted (rxn10292_c), EC 2.7.8.12
   24 CDPglycerol + Diglucosyl-1,2 diisoheptadecanoylglycerol <=> 24 CMP + 24 H+ + Isoheptadecanoyllipoteichoic acid (n=24), linked, unsubstituted  (cytosol)
   Genes: 303541_._4_._peg_._688

89. isoheptadecanoyl-lipoteichoic acid synthesis (n=24), linked, glucose substituted (rxn10301_c), EC 2.4.1.52
   24 UDP-glucose + Isoheptadecanoyllipoteichoic acid (n=24), linked, unsubstituted <=> 24 UDP + Isoheptadecanoyllipoteichoic acid (n=24), linked, glucose substituted  (cytosol)
   Genes: 303541_._4_._peg_._1552

90. isoheptadecanoyl-lipoteichoic acid synthesis (n=24), unlinked, D-alanine substituted (rxn10319_c)
   24 ATP + 24 D-Alanine + Isoheptadecanoyllipoteichoic acid (n=24), linked, unsubstituted => 24 PPi + 24 AMP + 48 H+ + Isoheptadecanoyllipoteichoic acid (n=24), linked, D-alanine substituted  (cytosol)
   Genes: 303541_._4_._peg_._1298

91. isoheptadecanoyl-lipoteichoic acid synthesis (n=24), linked, N-acetylglucosamine substituted (rxn10310_c), EC 2.7.8.-
   24 UDP-N-acetylglucosamine + Isoheptadecanoyllipoteichoic acid (n=24), linked, unsubstituted => 24 UDP + Isoheptadecanoyllipoteichoic acid (n=24), linked, N-acetyl-D-glucosamine  (cytosol)

92. rxn02687 (rxn02687_c), EC 1.1.1.379, 1.2.1.-
   NAD + (R)-Mandelate <=> NADH + H+ + Benzoylformate  (cytosol)
   Genes: 303541_._4_._peg_._1338

93. ATP:sedoheptulose 1-phosphotransferase (rxn02703_c), EC 2.7.1.3
   ATP + Volemulose <=> ADP + Sedoheptulose 1-phosphate  (cytosol)
   Genes: 303541_._4_._peg_._1139

94. reduced-riboflavin:NAD+ oxidoreductase (rxn08521_c), EC 1.5.1.30, 1.5.1.41
   NADH + 2 H+ + Riboflavin <=> NAD + Reduced riboflavin  (cytosol)
   Genes: 303541_._4_._peg_._117

95. NAD kinase (dTTP) (rxn10060_c), EC 2.7.1.23
   NAD + TTP <=> NADP + H+ + dTDP  (cytosol)
   Genes: 303541_._4_._peg_._616

96. methionyl aminopeptidase (rxn12638_c)
   H2O + gly-pro-L => Glycine + L-Proline  (cytosol)
   Genes: 303541_._4_._peg_._643 or 303541_._4_._peg_._113

97. isotetradecanoyl-phosphatidate cytidylyltransferase (rxn10222_c), EC 2.7.7.41
   CTP + 1,2-diisotetradecanoyl-sn-glycerol 3-phosphate <=> PPi + H+ + CDP-1,2-diisotetradecanoylglycerol  (cytosol)
   Genes: 303541_._4_._peg_._192

98. lactate oxidation (rxn08792_c), EC 1.1.2.3
   L-Lactate + Ubiquinone-8 => Pyruvate + Ubiquinol-8  (cytosol)
   Genes: 303541_._4_._peg_._1076 or 303541_._4_._peg_._255 or 303541_._4_._peg_._845

99. Biuret amidohydrolase (rxn03848_c), EC 3.5.1.84
   H2O + H+ + Biuret <=> CO2 + NH3 + Urea  (cytosol)
   Genes: 303541_._4_._peg_._405

100. Undecaprenyl-diphospho-N-acetylmuramoyl-(N-acetylglucosamine)- (rxn03406_c), EC 6.3.1.2
   ATP + NH3 + Undecaprenyl-diphospho-N-acetylmuramoyl-(N-acetylglucosamine)-L-alanyl-D-glutamyl-L-lysyl-D-alanyl-D-alanine => ADP + Phosphate + H+ + Undecaprenyl-diphospho-N-acetylmuramoyl-(N-acetylglucosamine)-L-alanyl-D-glutaminyl-L-lysyl-D-alanyl-D-alanine  (cytosol)
   Genes: 303541_._4_._peg_._92

101. guanylate kinase (GMP:dATP) (rxn09562_c)
   H+ + dATP + GMP <=> GDP + dADP  (cytosol)
   Genes: 303541_._4_._peg_._125

102. RNA transcription (rxn13784_c)
   => RNA transcription  (cytosol)
   Genes: 303541_._4_._peg_._1211 and 303541_._4_._peg_._1212 and 303541_._4_._peg_._1267 and 303541_._4_._peg_._151 and 303541_._4_._peg_._197 and 303541_._4_._peg_._289 and 303541_._4_._peg_._783 and 303541_._4_._peg_._816 and 303541_._4_._peg_._817

103. CDP-diacylglycerol synthetase (n-C12:0) (rxn08306_c), EC 2.7.7.41
   CTP + 1,2-didodecanoyl-sn-glycerol 3-phosphate <=> PPi + H+ + CDP-1,2-didodecanoylglycerol  (cytosol)
   Genes: 303541_._4_._peg_._192

104. alpha-D-Hexose 1-phosphate 1,6-phosphomutase (rxn02379_c), EC 5.4.2.2
   alpha-D-Hexose 1-phosphate <=> alpha-D-Hexose 6-phosphate  (cytosol)
   Genes: 303541_._4_._peg_._497

105. formaldehyde:NAD+ oxidoreductase (mycothiol-formylating) (rxn03618_c), EC 1.2.1.-, 1.2.1.66
   NAD + Formaldehyde + Mycothiol <=> NADH + H+ + S-Formylmycothiol  (cytosol)
   Genes: 303541_._4_._peg_._1338

106. aminopeptidase (rxn12643_c), EC 3.4.13.18
   H2O + Ala-Leu => L-Alanine + L-Leucine  (cytosol)
   Genes: 303541_._4_._peg_._643 or 303541_._4_._peg_._113

107. isotetradecanoyl-lipoteichoic acid synthesis (n=24), linked, unsubstituted (rxn10294_c), EC 2.7.8.12
   24 CDPglycerol + Diglucosyl-1,2 diisotetradecanoylglycerol <=> 24 CMP + 24 H+ + Isotetradecanoyllipoteichoic acid (n=24), linked, unsubstituted  (cytosol)
   Genes: 303541_._4_._peg_._688

108. isotetradecanoyl-lipoteichoic acid synthesis (n=24), unlinked, D-alanine substituted (rxn10321_c)
   24 ATP + 24 D-Alanine + Isotetradecanoyllipoteichoic acid (n=24), linked, unsubstituted => 24 PPi + 24 AMP + 48 H+ + Isotetradecanoyllipoteichoic acid (n=24), linked, D-alanine substituted  (cytosol)
   Genes: 303541_._4_._peg_._1298

109. isotetradecanoyl-lipoteichoic acid synthesis (n=24), linked, glucose substituted (rxn10303_c), EC 2.4.1.52
   24 UDP-glucose + Isotetradecanoyllipoteichoic acid (n=24), linked, unsubstituted <=> 24 UDP + Isotetradecanoyllipoteichoic acid (n=24), linked, glucose substituted  (cytosol)
   Genes: 303541_._4_._peg_._1552